AGORA2 Escherichia coli DEC5A: Reactions with no subsystem
Organism: Escherichia coli DEC5A
39 reactions and 20 genes.

reaction | equation | compartment | EC | gene rule | PMID
ATP synthase (four protons for one ATP), periplasmatic | ADP [cytosol] + 4 H+ [periplasm] + phosphate [cytosol] => ATP [cytosol] + H2O [cytosol] + 3 H+ [cytosol] | several | - | - | -
cytochrome oxidase bd (ubiquinol-8: 2 protons), periplasmatic | 2 H+ [cytosol] + 0.5 O2 [cytosol] + Ubiquinol-8 [cytosol] => H2O [cytosol] + 2 H+ [periplasm] + Ubiquinone-8 [cytosol] | several | - | - | -
formate dehydrogenase (quinone-8: 2 protons), periplasmatic | Formate [cytosol] + 3 H+ [cytosol] + Ubiquinone-8 [cytosol] => CO2 [cytosol] + 2 H+ [periplasm] + Ubiquinol-8 [cytosol] | several | - | - | -
FMNH2-dependent monooxygenase | Reduced FMN + Isethionic acid + O2 => FMN + glycolaldehyde + H2O + H+ + Sulfite | cytosol | 1.14.14.5 | ECDEC5A_RS19190 or WP_000055980.1 | -
FMNH2-dependent monooxygenase (methanesulfonate) | Reduced FMN + methanesulfonate + O2 => formaldehyde + FMN + H2O + H+ + Sulfite | cytosol | 1.14.14.34, 1.14.14.5, 1.14.14. | WP_000055980.1 or ECDEC5A_RS19190 | -
FMNH2-dependent monooxygenase (ethanesulfonate) | ethanesulfonate + Reduced FMN + O2 => Acetaldehyde + FMN + H2O + H+ + Sulfite | cytosol | - | WP_000055980.1 or ECDEC5A_RS19190 | -
FMNH2-dependent monooxygenase (butanesulfonate) | butanesulfonate + Reduced FMN + O2 => Butanal + FMN + H2O + H+ + Sulfite | cytosol | 1.14.14.5 | WP_000055980.1 or ECDEC5A_RS19190 | -
FMN-dependent monooxygenase (hexanesulfonate) | Reduced FMN + hexanesulfonate + O2 => FMN + H2O + H+ + hexanal + Sulfite | cytosol | - | WP_000055980.1 or ECDEC5A_RS19190 | -
FMNH2-dependent monooxygenase (sulfoacetate) | Reduced FMN + O2 + sulfoacetate => FMN + glyoxylate + H2O + H+ + Sulfite | cytosol | - | WP_000055980.1 or ECDEC5A_RS19190 | -
Fe2 NAD oxidoreductase | 2 Fe2+ + H+ + NAD+ <=> 2 Fe3+ + NADH | cytosol | - | ECDEC5A_RS19815 | -
bio1 | 0.0030965 10-Formyltetrahydrofolate + 0.0030965 2-Demethylmenaquinone 8 + 0.0030965 5-Methyltetrahydrofolate + 0.0030965 acyl carrier protein + 0.025011 Peptidoglycan polymer (n subunits) + 0.0030965 Adenosylcobalamin + 0.42793 L-alanine + 0.0030965 S-Adenosyl-L-methionine + 0.2467 L-arginine + 0.20083 L-asparagine + 0.20083 L-aspartate + 40.1102 ATP + 0.0030965 calcium(2+) + 0.0030965 Chloride + 0.010648 cardiolipin (tetraoctadecanoyl, n-C18:0) + 0.010648 cardiolipin (14-methyl-hexadecanoyl, anteiso-C17) + 0.010648 cardiolipin (15-methyl-hexadecanoyl, iso-C17) + 0.0030965 CoA + 0.0030965 Co2+ + 0.025011 core oligosaccharide lipid A + 0.084104 CTP + 0.0030965 Cu2+ + 0.076147 L-cysteine + 0.015892 dATP + 0.016149 dCTP + 0.016149 dGTP + DNA replication + 0.02504 dTDP-L-rhamnose + 0.015892 dTTP + 0.0030965 FAD + 0.0030965 Fe2+ + 0.0030965 Fe3+ + 0.21909 L-glutamine + 0.21909 L-glutamate + 0.50987 Glycine + 0.0030965 Reduced glutathione + 0.13541 GTP + 35.5403 H2O + 0.079264 L-histidine + 0.2418 L-isoleucine + 0.0030965 potassium + 0.02504 KDO(2)-lipid IV(A) with laurate + 0.37539 L-leucine + 0.28544 L-lysine + 0.1278 L-methionine + 0.0030965 magnesium + 0.0030965 Mn2+ + 0.0030965 Menaquinone 8 + 0.0030965 NAD+ + 0.0030965 NADP+ + 0.010648 phosphatidylethanolamine (dioctadecanoyl, n-C18:0) + 0.010648 Phosphatidylethanolamine (14-methyl-hexadecanoyl, anteiso-C17) + 0.010648 Phosphatidylethanolamine (15-methyl-hexadecanoyl, iso-C17) + 0.010648 Phosphatidylglycerol (dioctadecanoyl, n-C18:0) + 0.010648 Phosphatidylglycerol (14-methyl-hexadecanoyl, anteiso-C17) + 0.010648 Phosphatidylglycerol (15-methyl-hexadecanoyl, iso-C17) + 0.15452 L-phenylalanine + 0.0030965 Protoheme + 0.18435 L-proline + Protein biosynthesis + 0.0030965 Putrescine + 0.0030965 Pyridoxal 5-phosphate + 0.0030965 Ubiquinone-8 + 0.0030965 Riboflavin + RNA transcription + 0.17946 L-serine + 0.0030965 Siroheme + 0.0030965 sulfate + 0.0030965 Spermidine + 0.0030965 5,6,7,8-Tetrahydrofolate + 0.0030965 Thiamine diphosphate + 0.21107 L-threonine + 0.047202 L-tryptophan + 0.12068 L-tyrosine + 0.025011 Undecaprenyl diphosphate + 0.090832 UTP + 0.35223 L-valine + 0.0030965 Zinc => 0.025011 Peptidoglycan polymer (n-1 subunits) + 40 ADP + 0.0030965 apoprotein + Produced biomass + 0.0030965 Cobinamide + 0.0030965 5,6-Dimethylbenzimidazole + 40 H+ + 39.9969 phosphate + 0.4846 Diphosphate | cytosol | - | - | -
flavin reductase (NAD) | H+ + NADH + Riboflavin => NAD+ + Reduced riboflavin | cytosol | 1.5.1.36, 1.5.1.41 | ECDEC5A_RS21325 | -
frdo | Reduced ferredoxin + NADP+ => Oxidized ferredoxin + H+ + NADPH | cytosol | 1.18.1.2 | WP_000796310.1 or ECDEC5A_RS03180 | -
hydrogen:ferredoxin oxidoreductase | Reduced ferredoxin => Oxidized ferredoxin + Hydrogen | cytosol | 1.12.7.2 | - | -
hydrogenase (ubiquinone-8: 2 protons), periplasmatic | Hydrogen [cytosol] + 2 H+ [cytosol] + Ubiquinone-8 [cytosol] => 2 H+ [periplasm] + Ubiquinol-8 [cytosol] | several | - | - | -
Hydrogenase (menaquinone8: 2 protons), periplasmatic | Hydrogen [cytosol] + 2 H+ [cytosol] + Menaquinone 8 [cytosol] => 2 H+ [periplasm] + Menaquinol 8 [cytosol] | several | - | - | -
Cytochrome oxidase, proton pump (Menaquinol), periplasmatic | 4 H+ [cytosol] + Menaquinol 8 [cytosol] + 0.5 O2 [cytosol] => H2O [cytosol] + 4 H+ [periplasm] + Menaquinone 8 [cytosol] | several | - | - | -
NADH dehydrogenase (menaquinone-8 & 0 protons) | H+ + Menaquinone 8 + NADH => Menaquinol 8 + NAD+ | cytosol | 1.6.5.3 | WP_001301763.1 or ECDEC5A_RS18245 | -
cytochrome oxidase bd (menaquinol-8: 2 protons), periplasmatic | 2 H+ [cytosol] + Menaquinol 8 [cytosol] + 0.5 O2 [cytosol] => H2O [cytosol] + 2 H+ [periplasm] + Menaquinone 8 [cytosol] | several | - | - | -
Dimethyl sulfoxide reductase (Menaquinol 8) | Dimethyl sulfoxide + Menaquinol 8 => Dimethyl sulfide + H2O + Menaquinone 8 | cytosol | 1.8.5.3 | (ECDEC5A_RS19380 or ECDEC5A_RS10295) and (ECDEC5A_RS10290 or ECDEC5A_RS19385) and (ECDEC5A_RS19375 or ECDEC5A_RS10300) | -
Dimethyl sulfoxide reductase (Menaquinol), periplasmatic | Dimethyl sulfoxide [periplasm] + Menaquinol 8 [cytosol] => Dimethyl sulfide [periplasm] + H2O [periplasm] + Menaquinone 8 [cytosol] | several | - | - | -
Ammonia-forming cytochrome c nitrite reductase, periplasmic (Menaquinol), periplasmatic | 2 H+ [periplasm] + 3 Menaquinol 8 [cytosol] + Nitrite [periplasm] => 2 H2O [periplasm] + 3 Menaquinone 8 [cytosol] + Ammonium [periplasm] | several | - | - | -
Nitrate reductase (Menaquinol-8), periplasmatic | 2 H+ [cytosol] + Menaquinol 8 [cytosol] + Nitrate [cytosol] => H2O [cytosol] + 2 H+ [periplasm] + Menaquinone 8 [cytosol] + Nitrite [cytosol] | several | - | - | -
Cytochrome c nitrite reductase | 6 Ferricytochrome c + 2 H2O + Ammonium <=> 6 Ferrocytochrome C + 8 H+ + Nitrite | cytosol | 1.7.2.2 | ECDEC5A_RS02405 | -
Respiratory nitrate reductase, periplasmic (Menaquinol), periplasmatic | Menaquinol 8 [cytosol] + Nitrate [periplasm] => H2O [periplasm] + Menaquinone 8 [cytosol] + Nitrite [periplasm] | several | - | - | -
Ammonia-forming cytochrome c nitrite reductase, periplasmic (Ubiquinol), periplasmatic | 2 H+ [periplasm] + Nitrite [periplasm] + 3 Ubiquinol-8 [cytosol] => 2 H2O [periplasm] + Ammonium [periplasm] + 3 Ubiquinone-8 [cytosol] | several | - | - | -
Trimethylamine N-oxide reductase (menaquinol 8) | H+ + Menaquinol 8 + Trimethylamine N-oxide => H2O + Menaquinone 8 + trimethylamine | cytosol | 1.6.6.9 | (ECDEC5A_RS19375 or ECDEC5A_RS10300) and (ECDEC5A_RS10290 or ECDEC5A_RS19385) and (ECDEC5A_RS19380 or ECDEC5A_RS10295) | -
Trimethylamine N-oxide reductase menaquinol 8 (extracellular) irreversible, periplasmatic | H+ [periplasm] + Menaquinol 8 [cytosol] + Trimethylamine N-oxide [periplasm] => H2O [periplasm] + Menaquinone 8 [cytosol] + trimethylamine [periplasm] | several | - | - | -
Trimethylamine N-oxide reductase demethylmenaquinol 8 (extracellular), periplasmatic | 2-Demethylmenaquinol 8 [cytosol] + H+ [periplasm] + Trimethylamine N-oxide [periplasm] <=> 2-Demethylmenaquinone 8 [cytosol] + H2O [periplasm] + trimethylamine [periplasm] | several | - | - | -
Hydrogenase (Demethylmenaquinone-8: 2 protons) | 2-Demethylmenaquinone 8 + Hydrogen => 2-Demethylmenaquinol 8 | cytosol | 1.12.99.6 | (ECDEC5A_RS07575 or ECDEC5A_RS19015) and (ECDEC5A_RS19010 or ECDEC5A_RS07590) | -
Dimethyl sulfoxide reductase (Demethylmenaquinol 8) | 2-Demethylmenaquinol 8 + Dimethyl sulfoxide => 2-Demethylmenaquinone 8 + Dimethyl sulfide + H2O | cytosol | 1.8.5.3 | (ECDEC5A_RS19375 or ECDEC5A_RS10300) and (ECDEC5A_RS19385 or ECDEC5A_RS10290) and (ECDEC5A_RS10295 or ECDEC5A_RS19380) | -
NADH dehydrogenase (demethylmenaquinone-8 & 0 protons) | 2-Demethylmenaquinone 8 + H+ + NADH => 2-Demethylmenaquinol 8 + NAD+ | cytosol | 1.6.5.3 | WP_001301763.1 or ECDEC5A_RS18245 | -
Dimethyl sulfoxide reductase (2-demethylmenaquinone), periplasmatic | 2-Demethylmenaquinol 8 [cytosol] + Dimethyl sulfoxide [periplasm] => 2-Demethylmenaquinone 8 [cytosol] + Dimethyl sulfide [periplasm] + H2O [periplasm] | several | - | - | -
Trimethylamine N-oxide reductase (demethylmenaquinol 8) | 2-Demethylmenaquinol 8 + H+ + Trimethylamine N-oxide => 2-Demethylmenaquinone 8 + H2O + trimethylamine | cytosol | 1.6.6.9 | (ECDEC5A_RS10300 or ECDEC5A_RS19375) and (ECDEC5A_RS19385 or ECDEC5A_RS10290) and (ECDEC5A_RS19380 or ECDEC5A_RS10295) | -
NADH dehydrogenase (ubiquinone-8 ) | H+ + NADH + Ubiquinone-8 => NAD+ + Ubiquinol-8 | cytosol | 1.6.5.3 | ECDEC5A_RS18245 or WP_001301763.1 | -
NADH dehydrogenase (ubiquinone-8 & 3.5 protons), periplasmatic | 4.5 H+ [cytosol] + NADH [cytosol] + Ubiquinone-8 [cytosol] => 3.5 H+ [periplasm] + NAD+ [cytosol] + Ubiquinol-8 [cytosol] | several | - | - | -
Nitrate reductase (Ubiquinol-8), periplasmatic | 2 H+ [cytosol] + Nitrate [cytosol] + Ubiquinol-8 [cytosol] => H2O [cytosol] + 2 H+ [periplasm] + Nitrite [cytosol] + Ubiquinone-8 [cytosol] | several | - | - | -
Respiratory nitrate reductase, periplasmic (Ubiquinol), periplasmatic | Nitrate [periplasm] + Ubiquinol-8 [cytosol] => H2O [periplasm] + Nitrite [periplasm] + Ubiquinone-8 [cytosol] | several | - | - | -
sn-glycerol 3-phosphate:quinone oxidoreductase | Glycerol 3-phosphate + Chinone <=> Dihydroxyacetone phosphate + Hydroquinone | cytosol | - | WP_000448121.1 | -

Genes: ECDEC5A_RS19380, ECDEC5A_RS10295, ECDEC5A_RS10290, ECDEC5A_RS19385, ECDEC5A_RS19375, ECDEC5A_RS10300, ECDEC5A_RS19190, WP_000055980.1, ECDEC5A_RS19815, ECDEC5A_RS21325, WP_000796310.1, ECDEC5A_RS03180, ECDEC5A_RS07575, ECDEC5A_RS19015, ECDEC5A_RS19010, ECDEC5A_RS07590, WP_001301763.1, ECDEC5A_RS18245, ECDEC5A_RS02405, WP_000448121.1